S1SBMLmodel (Benjamin-Reyes-S/MitoCore-curation-workflow): Folate mitochondrial
Organism: Homo sapiens
19 reactions and 8 genes.

reaction | equation | compartment | EC | gene rule | PMID
FTHFDHm MitoCore 10-Formyltetrahydrofolate + NADP+ + H2O --> Tetrahydrofolate + CO2 + NADPH + H+ | 10-Formyltetrahydrofolate [mitochondrion] + H2O [mitochondrion] + NADP [mitochondrion] + 0.0283893 prot_pool pseudometabolite for unmeasured proteins [autoPACMEN] => H [mitochondrion] + NADPH [mitochondrion] + CO2 [mitochondrion] + Tetrahydrofolate [mitochondrion] | several | 1.5.1.6 | ALDH1L2 or ALDH1L1 | -
r0226 Dihydrofolate + NADPH + H+ --> Tetrahydrofolate + NADP+ | NADP [mitochondrion] + Tetrahydrofolate [mitochondrion] + 0.000238367 prot_pool pseudometabolite for unmeasured proteins [autoPACMEN] => H [mitochondrion] + NADPH [mitochondrion] + Dihydrofolate [mitochondrion] | several | 1.5.1.3 | DHFR2 or DHFR | -
r0514 Folate + NADPH + H+ --> Dihydrofolate + NADP+ | NADP [mitochondrion] + Dihydrofolate [mitochondrion] + 0.00050933 prot_pool pseudometabolite for unmeasured proteins [autoPACMEN] => NADPH [mitochondrion] + Folate [mitochondrion] | several | 1.5.1.3, 1.5.1.33 | DHFR2 or DHFR | -
r0514 Folate + NADPH + H+ --> Dihydrofolate + NADP+ | NADPH [mitochondrion] + Folate [mitochondrion] + 0.00186224 prot_pool pseudometabolite for unmeasured proteins [autoPACMEN] => NADP [mitochondrion] + Dihydrofolate [mitochondrion] | several | 1.5.1.3, 1.5.1.33 | DHFR2 or DHFR | -
r0226 Dihydrofolate + NADPH + H+ --> Tetrahydrofolate + NADP+ | H [mitochondrion] + NADPH [mitochondrion] + Dihydrofolate [mitochondrion] + 0.0018918 prot_pool pseudometabolite for unmeasured proteins [autoPACMEN] => NADP [mitochondrion] + Tetrahydrofolate [mitochondrion] | several | 1.5.1.3 | DHFR2 or DHFR | -
FTHFLm Tetrahydrofolate + Formate + ATP --> ADP + Orthophosphate + 10-Formyltetrahydrofolate | ATP [mitochondrion] + Tetrahydrofolate [mitochondrion] + Formate [mitochondrion] + 4.56871e-05 Pseudo-metabolite of protein ENSG00000120254 [sMOMENT] + 0.00483324 prot_pool pseudometabolite for unmeasured proteins [autoPACMEN] => 10-Formyltetrahydrofolate [mitochondrion] + ADP [mitochondrion] + Orthophosphate [mitochondrion] + arm reaction metabolite for splitting of FTHFLm forward [sMOMENT] | several | 6.3.4.3 | MTHFD1L | -
MTHFCm 5,10-Methenyltetrahydrofolate + H2O --> 10-Formyltetrahydrofolate + H+ | 10-Formyltetrahydrofolate [mitochondrion] + H [mitochondrion] + 0.00255114 prot_pool pseudometabolite for unmeasured proteins [autoPACMEN] => H2O [mitochondrion] + 5,10-Methenyltetrahydrofolate [mitochondrion] + arm reaction metabolite for splitting of MTHFCm [sMOMENT] | several | 3.5.4.9, 1.5.1.15 | MTHFD2L or MTHFD2 | -
MTHFD2m 5,10-Methylenetetrahydrofolate + NAD+ --> 5,10-Methenyltetrahydrofolate + NADH | NADH [mitochondrion] + 5,10-Methenyltetrahydrofolate [mitochondrion] + 0.00161957 prot_pool pseudometabolite for unmeasured proteins [autoPACMEN] => NAD [mitochondrion] + 5,10-Methylenetetrahydrofolate [mitochondrion] | several | 1.5.1.15, 1.5.1.5 | MTHFD2L or MTHFD2 | -
MTHFD2m 5,10-Methylenetetrahydrofolate + NAD+ --> 5,10-Methenyltetrahydrofolate + NADH | NAD [mitochondrion] + 5,10-Methylenetetrahydrofolate [mitochondrion] + 0.00161957 prot_pool pseudometabolite for unmeasured proteins [autoPACMEN] => NADH [mitochondrion] + 5,10-Methenyltetrahydrofolate [mitochondrion] | several | 1.5.1.15, 1.5.1.5 | MTHFD2L or MTHFD2 | - Closed in the default model.
MTHFDm 5,10-Methylenetetrahydrofolate + NADP+ --> 5,10-Methenyltetrahydrofolate + NADPH | NADPH [mitochondrion] + 5,10-Methenyltetrahydrofolate [mitochondrion] + 0.00161957 prot_pool pseudometabolite for unmeasured proteins [autoPACMEN] => NADP [mitochondrion] + 5,10-Methylenetetrahydrofolate [mitochondrion] + arm reaction metabolite for splitting of MTHFDm [sMOMENT] | several | 1.5.1.5, 1.5.1.15 | MTHFD2L | -
MTHFDm 5,10-Methylenetetrahydrofolate + NADP+ --> 5,10-Methenyltetrahydrofolate + NADPH | NADP [mitochondrion] + 5,10-Methylenetetrahydrofolate [mitochondrion] + 0.00161957 prot_pool pseudometabolite for unmeasured proteins [autoPACMEN] => NADPH [mitochondrion] + 5,10-Methenyltetrahydrofolate [mitochondrion] + arm reaction metabolite for splitting of MTHFDm forward [sMOMENT] | several | 1.5.1.5, 1.5.1.15 | MTHFD2L | - Closed in the default model.
MTHFDm 5,10-Methylenetetrahydrofolate + NADP+ --> 5,10-Methenyltetrahydrofolate + NADPH | NADPH [mitochondrion] + 5,10-Methenyltetrahydrofolate [mitochondrion] + 4.34028e-05 Pseudo-metabolite of protein ENSG00000100714 [sMOMENT] + 0.00440673 prot_pool pseudometabolite for unmeasured proteins [autoPACMEN] => NADP [mitochondrion] + 5,10-Methylenetetrahydrofolate [mitochondrion] + arm reaction metabolite for splitting of MTHFDm [sMOMENT] | several | 1.5.1.5, 1.5.1.15 | MTHFD1 | -
MTHFDm 5,10-Methylenetetrahydrofolate + NADP+ --> 5,10-Methenyltetrahydrofolate + NADPH | NADP [mitochondrion] + 5,10-Methylenetetrahydrofolate [mitochondrion] + 4.34028e-05 Pseudo-metabolite of protein ENSG00000100714 [sMOMENT] + 0.00440673 prot_pool pseudometabolite for unmeasured proteins [autoPACMEN] => NADPH [mitochondrion] + 5,10-Methenyltetrahydrofolate [mitochondrion] + arm reaction metabolite for splitting of MTHFDm forward [sMOMENT] | several | 1.5.1.5, 1.5.1.15 | MTHFD1 | - Closed in the default model.
MTHFCm 5,10-Methenyltetrahydrofolate + H2O --> 10-Formyltetrahydrofolate + H+ | H2O [mitochondrion] + 5,10-Methenyltetrahydrofolate [mitochondrion] + 0.00255114 prot_pool pseudometabolite for unmeasured proteins [autoPACMEN] => 10-Formyltetrahydrofolate [mitochondrion] + H [mitochondrion] + arm reaction metabolite for splitting of MTHFCm forward [sMOMENT] | several | 3.5.4.9, 1.5.1.15 | MTHFD2L or MTHFD2 | -
MTHFCm 5,10-Methenyltetrahydrofolate + H2O --> 10-Formyltetrahydrofolate + H+ | 10-Formyltetrahydrofolate [mitochondrion] + H [mitochondrion] + 6.83677e-05 Pseudo-metabolite of protein ENSG00000100714 [sMOMENT] + 0.00694144 prot_pool pseudometabolite for unmeasured proteins [autoPACMEN] => H2O [mitochondrion] + 5,10-Methenyltetrahydrofolate [mitochondrion] + arm reaction metabolite for splitting of MTHFCm [sMOMENT] | several | 3.5.4.9, 1.5.1.15 | MTHFD1 | -
MTHFCm 5,10-Methenyltetrahydrofolate + H2O --> 10-Formyltetrahydrofolate + H+ | H2O [mitochondrion] + 5,10-Methenyltetrahydrofolate [mitochondrion] + 6.83677e-05 Pseudo-metabolite of protein ENSG00000100714 [sMOMENT] + 0.00694144 prot_pool pseudometabolite for unmeasured proteins [autoPACMEN] => 10-Formyltetrahydrofolate [mitochondrion] + H [mitochondrion] + arm reaction metabolite for splitting of MTHFCm forward [sMOMENT] | several | 3.5.4.9, 1.5.1.15 | MTHFD1 | -
FTHFLm Tetrahydrofolate + Formate + ATP --> ADP + Orthophosphate + 10-Formyltetrahydrofolate | 10-Formyltetrahydrofolate [mitochondrion] + ADP [mitochondrion] + Orthophosphate [mitochondrion] + 4.56871e-05 Pseudo-metabolite of protein ENSG00000120254 [sMOMENT] + 0.00483324 prot_pool pseudometabolite for unmeasured proteins [autoPACMEN] => ATP [mitochondrion] + Tetrahydrofolate [mitochondrion] + Formate [mitochondrion] + arm reaction metabolite for splitting of FTHFLm [sMOMENT] | several | 6.3.4.3 | MTHFD1L | -
FTHFLm Tetrahydrofolate + Formate + ATP --> ADP + Orthophosphate + 10-Formyltetrahydrofolate | ATP [mitochondrion] + Tetrahydrofolate [mitochondrion] + Formate [mitochondrion] + 4.56871e-05 Pseudo-metabolite of protein ENSG00000100714 [sMOMENT] + 0.00463866 prot_pool pseudometabolite for unmeasured proteins [autoPACMEN] => 10-Formyltetrahydrofolate [mitochondrion] + ADP [mitochondrion] + Orthophosphate [mitochondrion] + arm reaction metabolite for splitting of FTHFLm forward [sMOMENT] | several | 6.3.4.3 | MTHFD1 | -
FTHFLm Tetrahydrofolate + Formate + ATP --> ADP + Orthophosphate + 10-Formyltetrahydrofolate | 10-Formyltetrahydrofolate [mitochondrion] + ADP [mitochondrion] + Orthophosphate [mitochondrion] + 4.56871e-05 Pseudo-metabolite of protein ENSG00000100714 [sMOMENT] + 0.00463866 prot_pool pseudometabolite for unmeasured proteins [autoPACMEN] => ATP [mitochondrion] + Tetrahydrofolate [mitochondrion] + Formate [mitochondrion] + arm reaction metabolite for splitting of FTHFLm [sMOMENT] | several | 6.3.4.3 | MTHFD1 | -

Genes: ALDH1L2, ALDH1L1, DHFR2, DHFR, MTHFD2L, MTHFD2, MTHFD1, MTHFD1L